One subsystem of SRR9275485.asm1 (Gibbons-Lab/2021_microbiome_course_data), a genome-scale metabolic model of an organism or community that the file does not name: 85 reactions and 13 genes.
The model file names no subsystems; reactions are grouped by the subsystem or pathway that their identifiers have in BiGG, VMH, KEGG or MetaCyc, so a group may be only a fragment of its pathway.

reaction | equation | compartment | EC | gene rule | PMID
2-acyl-glycerophospho-ethanolamine acyltransferase (n-C14:0) | 2-Acyl-sn-glycero-3-phosphoethanolamine (n-C14:0) + ATP + Tetradecanoate (n-C14:0) → AMP + Phosphatidylethanolamine (ditetradecanoyl, n-C14:0) + Diphosphate | cytosol | - | k141_100_26 or k141_118_71 or k141_135_211 | -
2-acyl-glycerophospho-ethanolamine acyltransferase (n-C16:0) | 2-Acyl-sn-glycero-3-phosphoethanolamine (n-C16:0) + ATP + Hexadecanoate (n-C16:0) → AMP + Phosphatidylethanolamine (dihexadecanoyl, n-C16:0) + Diphosphate | cytosol | 2.3.1.40 | k141_100_26 or k141_118_71 or k141_135_211 | -
2-acyl-glycerophospho-ethanolamine acyltransferase (n-C18:0) | 2-Acyl-sn-glycero-3-phosphoethanolamine (n-C18:0) + ATP + Octadecanoate (n-C18:0) → AMP + Phosphatidylethanolamine (dioctadecanoyl, n-C18:0) + Diphosphate | cytosol | 2.3.1.40 | k141_100_26 or k141_118_71 or k141_135_211 | -
2-acyl-glycerophospho-ethanolamine acyltransferase (n-C18:1) | 2-Acyl-sn-glycero-3-phosphoethanolamine (n-C18:1) + ATP + Octadecenoate (n-C18:1) → AMP + Phosphatidylethanolamine (dioctadec-11-enoyl, n-C18:1) + Diphosphate | cytosol | - | k141_100_26 or k141_118_71 or k141_135_211 | -
Acyl-(acyl carrier protein):phosphate acyltransferase (C12:0) | Dodecanoyl-ACP (n-C12:0ACP) + H+ + Phosphate → Acyl carrier protein + Dodecanoly-phosphate (n-C12:0) | cytosol | - | k141_135_233 | -
Acylphosphatase (C12:0) | Dodecanoly-phosphate (n-C12:0) + H2O → Dodecanoate (n-C12:0) + 2 H+ + Phosphate | cytosol | - | - | -
2-acyl-glycerophospho-ethanolamine acyltransferase (n-C12:0) | 2-Acyl-sn-glycero-3-phosphoethanolamine (n-C12:0) + ATP + Dodecanoate (n-C12:0) → AMP + Phosphatidylethanolamine (didodecanoyl, n-C12:0) + Diphosphate | cytosol | - | k141_100_26 or k141_118_71 or k141_135_211 | -
Acyl-(acyl carrier protein):phosphate acyltransferase (C14:1) | H+ + Phosphate + Cis-tetradec-7-enoyl-[acyl-carrier protein] (n-C14:1) → Acyl carrier protein + Tetradecanoyl-phosphate (n-C14:1) | cytosol | - | k141_135_233 | -
Acylphosphatase (C14:1) | H2O + Tetradecanoyl-phosphate (n-C14:1) → 2 H+ + Phosphate + Tetradecenoate (n-C14:1) | cytosol | - | - | -
2-acyl-glycerophospho-ethanolamine acyltransferase (n-C14:1) | 2-Acyl-sn-glycero-3-phosphoethanolamine (n-C14:1) + ATP + Tetradecenoate (n-C14:1) → AMP + Phosphatidylethanolamine (ditetradec-7-enoyl, n-C14:1) + Diphosphate | cytosol | - | k141_100_26 or k141_118_71 or k141_135_211 | -
Cardiolipin synthase (n-C16:0) | 2 Phosphatidylglycerol (dihexadecanoyl, n-C16:0) ⇌ Cardiolipin (tetrahexadecanoyl, n-C16:0) + Glycerol | cytosol | - | k141_72_54 | -
CLS | CDP-1,2-dihexadecanoylglycerol + Phosphatidylglycerol (dihexadecanoyl, n-C16:0) ⇌ Cardiolipin (tetrahexadecanoyl, n-C16:0) + CMP + H+ | cytosol | - | - | -
Diacylglycerol kinase (n-C12:0) | 1,2-Diacyl-sn-glycerol (didodecanoyl, n-C12:0) + ATP → ADP + H+ + 1,2-didodecanoyl-sn-glycerol 3-phosphate | cytosol | - | k141_50_55 or k141_85_35 | -
CDP-diacylglycerol synthetase (n-C12:0) | CTP + H+ + 1,2-didodecanoyl-sn-glycerol 3-phosphate → CDP-1,2-didodecanoylglycerol + Diphosphate | cytosol | 2.7.7.41 | k141_72_70 | -
Phosphatidylglycerol synthase (n-C12:0) | CDP-1,2-didodecanoylglycerol + Glycerol 3-phosphate → CMP + H+ + Phosphatidylglycerophosphate (didodecanoyl, n-C12:0) | cytosol | 2.7.8.5 | - | -
Phosphatidylglycerol phosphate phosphatase (n-C14:0) | H2O + Phosphatidylglycerophosphate (didodecanoyl, n-C12:0) → Phosphatidylglycerol (didodecanoyl, n-C12:0) + Phosphate | cytosol | 3.1.3.27 | - | -
Phosphatidylserine syntase (n-C12:0) | CDP-1,2-didodecanoylglycerol + L-Serine → CMP + H+ + Phosphatidylserine (didodecanoyl, n-C12:0) | cytosol | 2.7.8.8 | k141_72_34 | -
Phosphatidylserine decarboxylase (n-C12:0) | H+ + Phosphatidylserine (didodecanoyl, n-C12:0) → CO2 + Phosphatidylethanolamine (didodecanoyl, n-C12:0) | cytosol | 4.1.1.65 | k141_72_35 | -
Diacylglycerol kinase (n-C14:0) | 1,2-Diacyl-sn-glycerol (ditetradecanoyl, n-C14:0) + ATP → ADP + H+ + 1,2-ditetradecanoyl-sn-glycerol 3-phosphate | cytosol | - | k141_50_55 or k141_85_35 | -
CDP-diacylglycerol synthetase (n-C14:0) | CTP + H+ + 1,2-ditetradecanoyl-sn-glycerol 3-phosphate → CDP-1,2-ditetradecanoylglycerol + Diphosphate | cytosol | 2.7.7.41 | k141_72_70 | -
Phosphatidylglycerol synthase (n-C14:0) | CDP-1,2-ditetradecanoylglycerol + Glycerol 3-phosphate → CMP + H+ + Phosphatidylglycerophosphate (ditetradecanoyl, n-C14:0) | cytosol | - | - | -
Phosphatidylglycerol phosphate phosphatase (n-C14:0) | H2O + Phosphatidylglycerophosphate (ditetradecanoyl, n-C14:0) → Phosphatidylglycerol (ditetradecanoyl, n-C14:0) + Phosphate | cytosol | - | - | -
Diacylglycerol kinase (n-C14:1) | 1,2-Diacyl-sn-glycerol (ditetradec-7-enoyl, n-C14:1) + ATP → ADP + H+ + 1,2-ditetradec-7-enoyl-sn-glycerol 3-phosphate | cytosol | - | k141_85_35 | -
CDP-diacylglycerol synthetase (n-C14:1) | CTP + H+ + 1,2-ditetradec-7-enoyl-sn-glycerol 3-phosphate → CDP-1,2-ditetradec-7-enoylglycerol + Diphosphate | cytosol | 2.7.7.41 | k141_72_70 | -
Phosphatidylglycerol synthase (n-C14:1) | CDP-1,2-ditetradec-7-enoylglycerol + Glycerol 3-phosphate → CMP + H+ + Phosphatidylglycerophosphate (ditetradec-7-enoyl, n-C14:1) | cytosol | - | - | -
Phosphatidylglycerol phosphate phosphatase (n-C14:1) | H2O + Phosphatidylglycerophosphate (ditetradec-7-enoyl, n-C14:1) → Phosphatidylglycerol (ditetradec-7-enoyl, n-C14:1) + Phosphate | cytosol | - | - | -
Diacylglycerol kinase (n-C16:0) | 1,2-Diacyl-sn-glycerol (dihexadecanoyl, n-C16:0) + ATP → ADP + H+ + 1,2-dihexadecanoyl-sn-glycerol 3-phosphate | cytosol | 2.7.1.107 | k141_50_55 or k141_85_35 | -
CDP-diacylglycerol synthetase (n-C16:0) | CTP + H+ + 1,2-dihexadecanoyl-sn-glycerol 3-phosphate → CDP-1,2-dihexadecanoylglycerol + Diphosphate | cytosol | 2.7.7.41 | k141_72_70 | -
Diacylglycerol kinase (n-C16:1) | 1,2-Diacyl-sn-glycerol (dihexadec-9-enoyl, n-C16:1) + ATP → ADP + H+ + 1,2-dihexadec-9-enoyl-sn-glycerol 3-phosphate | cytosol | - | k141_50_55 or k141_85_35 | -
CDP-diacylglycerol synthetase (n-C16:1) | CTP + H+ + 1,2-dihexadec-9-enoyl-sn-glycerol 3-phosphate → CDP-1,2-dihexadec-9-enoylglycerol + Diphosphate | cytosol | 2.7.7.41 | k141_72_70 | -
Phosphatidylglycerol synthase (n-C16:1) | CDP-1,2-dihexadec-9-enoylglycerol + Glycerol 3-phosphate → CMP + H+ + Phosphatidylglycerophosphate (dihexadec-9-enoyl, n-C16:1) | cytosol | 2.7.8.5 | - | -
Phosphatidylglycerol phosphate phosphatase (n-C16:1) | H2O + Phosphatidylglycerophosphate (dihexadec-9-enoyl, n-C16:1) → Phosphatidylglycerol (dihexadec-9-enoyl, n-C16:1) + Phosphate | cytosol | 3.1.3.27 | - | -
Phosphatidylserine syntase (n-C16:1) | CDP-1,2-dihexadec-9-enoylglycerol + L-Serine → CMP + H+ + Phosphatidylserine (dihexadec-9-enoyl, n-C16:1) | cytosol | 2.7.8.8 | k141_72_34 | -
Phosphatidylserine decarboxylase (n-C16:1) | H+ + Phosphatidylserine (dihexadec-9-enoyl, n-C16:1) → CO2 + Phosphatidylethanolamine (dihexadec-9enoyl, n-C16:1) | cytosol | 4.1.1.65 | k141_72_35 | -
Diacylglycerol kinase (n-C18:0) | 1,2-Diacyl-sn-glycerol (dioctadecanoyl, n-C18:0) + ATP → ADP + H+ + 1,2-dioctadecanoyl-sn-glycerol 3-phosphate | cytosol | - | k141_50_55 or k141_85_35 | -
CDP-diacylglycerol synthetase (n-C18:0) | CTP + H+ + 1,2-dioctadecanoyl-sn-glycerol 3-phosphate → CDP-1,2-dioctadecanoylglycerol + Diphosphate | cytosol | 2.7.7.41 | k141_72_70 | -
Phosphatidylglycerol synthase (n-C18:0) | CDP-1,2-dioctadecanoylglycerol + Glycerol 3-phosphate → CMP + H+ + Phosphatidylglycerophosphate (dioctadecanoyl, n-C18:0) | cytosol | 2.7.8.5 | - | -
Phosphatidylglycerol phosphate phosphatase (n-C18:0) | H2O + Phosphatidylglycerophosphate (dioctadecanoyl, n-C18:0) → Phosphatidylglycerol (dioctadecanoyl, n-C18:0) + Phosphate | cytosol | 3.1.3.27 | - | -
Diacylglycerol kinase (n-C18:1) | 1,2-Diacyl-sn-glycerol (dioctadec-11-enoyl, n-C18:1) + ATP → ADP + H+ + 1,2-dioctadec-11-enoyl-sn-glycerol 3-phosphate | cytosol | - | k141_50_55 or k141_85_35 | -
CDP-diacylglycerol synthetase (n-C18:1) | CTP + H+ + 1,2-dioctadec-11-enoyl-sn-glycerol 3-phosphate → CDP-1,2-dioctadec-11-enoylglycerol + Diphosphate | cytosol | 2.7.7.41 | k141_72_70 | -
Phosphatidylglycerol synthase (n-C18:1) | CDP-1,2-dioctadec-11-enoylglycerol + Glycerol 3-phosphate → CMP + H+ + Phosphatidylglycerophosphate (dioctadec-11-enoyl, n-C18:1) | cytosol | 2.7.8.5 | - | -
Phosphatidylglycerol phosphate phosphatase (n-C18:1) | H2O + Phosphatidylglycerophosphate (dioctadec-11-enoyl, n-C18:1) → Phosphatidylglycerol (dioctadec-11-enoyl, n-C18:1) + Phosphate | cytosol | 3.1.3.27 | - | -
Glycerol 3 phosphate dehydrogenase  NAD | Dihydroxyacetone phosphate + H+ + NADH ⇌ Glycerol 3-phosphate + NAD+ | cytosol | 1.1.1.8, 1.1.1.94 | k141_9_14 | -
Glycerol-3-phosphate acyltransferase (C12:0) | Dodecanoyl-ACP (n-C12:0ACP) + Glycerol 3-phosphate → 1-dodecanoyl-sn-glycerol 3-phosphate + Acyl carrier protein | cytosol | 2.3.1.15 | k141_135_233 | -
1-tetradecanoyl-sn-glycerol 3-phosphate O-acyltransferase (n-C12:0) | 1-dodecanoyl-sn-glycerol 3-phosphate + Dodecanoyl-ACP (n-C12:0ACP) → Acyl carrier protein + 1,2-didodecanoyl-sn-glycerol 3-phosphate | cytosol | 2.3.1.51 | k141_103_42 | -
Glycerol-3-phosphate acyltransferase (C14:1) | Glycerol 3-phosphate + Cis-tetradec-7-enoyl-[acyl-carrier protein] (n-C14:1) → 1-tetradec-7-enoyl-sn-glycerol 3-phosphate + Acyl carrier protein | cytosol | 2.3.1.15 | k141_135_233 | -
1-tetradec-7-enoyl-sn-glycerol 3-phosphate O-acyltransferase (n-C14:1) | 1-tetradec-7-enoyl-sn-glycerol 3-phosphate + Cis-tetradec-7-enoyl-[acyl-carrier protein] (n-C14:1) → Acyl carrier protein + 1,2-ditetradec-7-enoyl-sn-glycerol 3-phosphate | cytosol | 2.3.1.51 | k141_103_42 | -
Glycerol-3-phosphate acyltransferase (C16:1) | Glycerol 3-phosphate + Cis-hexadec-9-enoyl-[acyl-carrier protein] (n-C16:1) → 1-hexadec-9-enoyl-sn-glycerol 3-phosphate + Acyl carrier protein | cytosol | 2.3.1.15 | k141_135_233 | -
1-hexadec-7-enoyl-sn-glycerol 3-phosphate O-acyltransferase (n-C16:1) | 1-hexadec-9-enoyl-sn-glycerol 3-phosphate + Cis-hexadec-9-enoyl-[acyl-carrier protein] (n-C16:1) → Acyl carrier protein + 1,2-dihexadec-9-enoyl-sn-glycerol 3-phosphate | cytosol | 2.3.1.51 | k141_103_42 | -
Lysophospholipase L2 (2-acylglycerophosphotidate, n-C14:1) | 2-tetradec-7-enoyl-sn-glycerol 3-phosphate + H2O → Glycerol 3-phosphate + 2 H+ + Tetradecenoate (n-C14:1) | cytosol | 3.1.1.5 | - | -
Lysophospholipase L2 (2-acylglycerophosphoethanolamine, n-C12:0) | 2-Acyl-sn-glycero-3-phosphoethanolamine (n-C12:0) + H2O → Dodecanoate (n-C12:0) + Sn-Glycero-3-phosphoethanolamine + H+ | cytosol | - | - | -
Glycerophosphodiester phosphodiesterase (Glycerophosphoethanolamine) | Sn-Glycero-3-phosphoethanolamine + H2O → Ethanolamine + Glycerol 3-phosphate + H+ | cytosol | 3.1.4.2, 3.1.4.46 | - | -
Lysophospholipase L2 (2-acylglycerophosphoethanolamine, n-C16:1) | 2-Acyl-sn-glycero-3-phosphoethanolamine (n-C16:1) + H2O → Sn-Glycero-3-phosphoethanolamine + H+ + Hexadecenoate (n-C16:1) | cytosol | - | - | -
2-acyl-glycerophospho-ethanolamine acyltransferase (n-C16:1) | 2-Acyl-sn-glycero-3-phosphoethanolamine (n-C16:1) + ATP + Hexadecenoate (n-C16:1) → AMP + Phosphatidylethanolamine (dihexadec-9enoyl, n-C16:1) + Diphosphate | cytosol | - | k141_100_26 or k141_118_71 or k141_135_211 | -
Phosphatidylglycerol phosphate phosphatase (periplasm, n-C18:0) | H2O + Phosphatidylglycerophosphate (dioctadecanoyl, n-C18:0) → Phosphatidylglycerol (dioctadecanoyl, n-C18:0) + Phosphate | periplasm | 3.1.3.27 | - | -
Cardiolipin synthase (periplasmic, n-C18:0) | 2 Phosphatidylglycerol (dioctadecanoyl, n-C18:0) ⇌ Cardiolipin (tetraoctadecanoyl, n-C18:0) + Glycerol | periplasm | - | k141_164_9 or k141_72_54 | -
Cardiolipin hydrolase (periplasm, n-C18:0) | Cardiolipin (tetraoctadecanoyl, n-C18:0) + H2O → H+ + 1,2-dioctadecanoyl-sn-glycerol 3-phosphate + Phosphatidylglycerol (dioctadecanoyl, n-C18:0) | periplasm | - | - | -
Phosphatidate phosphatase (periplasmic, n-C18:0) | H2O + 1,2-dioctadecanoyl-sn-glycerol 3-phosphate → 1,2-Diacyl-sn-glycerol (dioctadecanoyl, n-C18:0) + Phosphate | periplasm | - | - | -
Cardiolipin synthase (periplasmic, n-C12:0) | 2 Phosphatidylglycerol (didodecanoyl, n-C12:0) ⇌ Cardiolipin (tetradodecanoyl, n-C12:0) + Glycerol | periplasm | - | k141_164_9 or k141_72_54 | -
Cardiolipin hydrolase (periplasm, n-C12:0) | Cardiolipin (tetradodecanoyl, n-C12:0) + H2O → H+ + 1,2-didodecanoyl-sn-glycerol 3-phosphate + Phosphatidylglycerol (didodecanoyl, n-C12:0) | periplasm | - | - | -
Phosphatidate phosphatase (periplasmic, n-C12:0) | H2O + 1,2-didodecanoyl-sn-glycerol 3-phosphate → 1,2-Diacyl-sn-glycerol (didodecanoyl, n-C12:0) + Phosphate | periplasm | - | - | -
Cardiolipin synthase (periplasmic, n-C14:0) | 2 Phosphatidylglycerol (ditetradecanoyl, n-C14:0) ⇌ Cardiolipin (tetratetradecanoyl, n-C14:0) + Glycerol | periplasm | - | k141_164_9 or k141_72_54 | -
Cardiolipin hydrolase (periplasm, n-C14:0) | Cardiolipin (tetratetradecanoyl, n-C14:0) + H2O → H+ + 1,2-ditetradecanoyl-sn-glycerol 3-phosphate + Phosphatidylglycerol (ditetradecanoyl, n-C14:0) | periplasm | - | - | -
Phosphatidate phosphatase (periplasmic, n-C14:0) | H2O + 1,2-ditetradecanoyl-sn-glycerol 3-phosphate → 1,2-Diacyl-sn-glycerol (ditetradecanoyl, n-C14:0) + Phosphate | periplasm | - | - | -
Cardiolipin synthase (periplasmic, n-C14:1) | 2 Phosphatidylglycerol (ditetradec-7-enoyl, n-C14:1) ⇌ Cardiolipin (tetratetradec-7-enoyl, n-C14:1) + Glycerol | periplasm | - | k141_164_9 or k141_72_54 | -
Cardiolipin hydrolase (periplasm, n-C14:1) | Cardiolipin (tetratetradec-7-enoyl, n-C14:1) + H2O → H+ + 1,2-ditetradec-7-enoyl-sn-glycerol 3-phosphate + Phosphatidylglycerol (ditetradec-7-enoyl, n-C14:1) | periplasm | - | - | -
Phosphatidate phosphatase (periplasmic, n-C14:1) | H2O + 1,2-ditetradec-7-enoyl-sn-glycerol 3-phosphate → 1,2-Diacyl-sn-glycerol (ditetradec-7-enoyl, n-C14:1) + Phosphate | periplasm | - | - | -
Phospholipase A1 (phosphatidate, n-C14:1) (periplasm) | H2O + 1,2-ditetradec-7-enoyl-sn-glycerol 3-phosphate → 2-tetradec-7-enoyl-sn-glycerol 3-phosphate + Tetradecenoate (n-C14:1) | periplasm | 3.1.1.32 | - | -
Cardiolipin synthase (periplasmic, n-C16:0) | 2 Phosphatidylglycerol (dihexadecanoyl, n-C16:0) ⇌ Cardiolipin (tetrahexadecanoyl, n-C16:0) + Glycerol | periplasm | - | k141_164_9 or k141_72_54 | -
Cardiolipin hydrolase (periplasm, n-C16:0) | Cardiolipin (tetrahexadecanoyl, n-C16:0) + H2O → H+ + 1,2-dihexadecanoyl-sn-glycerol 3-phosphate + Phosphatidylglycerol (dihexadecanoyl, n-C16:0) | periplasm | - | - | -
Phosphatidate phosphatase (periplasmic, n-C16:0) | H2O + 1,2-dihexadecanoyl-sn-glycerol 3-phosphate → 1,2-Diacyl-sn-glycerol (dihexadecanoyl, n-C16:0) + Phosphate | periplasm | 3.1.3.4 | - | -
Cardiolipin synthase (periplasmic, n-C16:1) | 2 Phosphatidylglycerol (dihexadec-9-enoyl, n-C16:1) ⇌ Cardiolipin (tetrahexadec-9-enoyl, n-C16:1) + Glycerol | periplasm | - | k141_164_9 or k141_72_54 | -
Cardiolipin hydrolase (periplasm, n-C16:1) | Cardiolipin (tetrahexadec-9-enoyl, n-C16:1) + H2O → H+ + 1,2-dihexadec-9-enoyl-sn-glycerol 3-phosphate + Phosphatidylglycerol (dihexadec-9-enoyl, n-C16:1) | periplasm | - | - | -
Phosphatidate phosphatase (periplasmic, n-C16:1) | H2O + 1,2-dihexadec-9-enoyl-sn-glycerol 3-phosphate → 1,2-Diacyl-sn-glycerol (dihexadec-9-enoyl, n-C16:1) + Phosphate | periplasm | - | - | -
Cardiolipin synthase (periplasmic, n-C18:1) | 2 Phosphatidylglycerol (dioctadec-11-enoyl, n-C18:1) ⇌ Cardiolipin (tetraoctadec-11-enoyl, n-C18:1) + Glycerol | periplasm | - | k141_164_9 or k141_72_54 | -
Cardiolipin hydrolase (periplasm, n-C18:1) | Cardiolipin (tetraoctadec-11-enoyl, n-C18:1) + H2O → H+ + 1,2-dioctadec-11-enoyl-sn-glycerol 3-phosphate + Phosphatidylglycerol (dioctadec-11-enoyl, n-C18:1) | periplasm | - | - | -
Phosphatidate phosphatase (periplasmic, n-C18:1) | H2O + 1,2-dioctadec-11-enoyl-sn-glycerol 3-phosphate → 1,2-Diacyl-sn-glycerol (dioctadec-11-enoyl, n-C18:1) + Phosphate | periplasm | - | - | -
Phosphatidylglycerol phosphate phosphatase (periplasm, n-C18:1) | H2O + Phosphatidylglycerophosphate (dioctadec-11-enoyl, n-C18:1) → Phosphatidylglycerol (dioctadec-11-enoyl, n-C18:1) + Phosphate | periplasm | 3.1.3.27 | - | -
Phospholipase A1 (phosphatidylethanolamine, n-C12:0) (periplasm) | H2O + Phosphatidylethanolamine (didodecanoyl, n-C12:0) → 2-Acyl-sn-glycero-3-phosphoethanolamine (n-C12:0) + Dodecanoate (n-C12:0) + H+ | periplasm | - | - | -
Phospholipase A1 (phosphatidylethanolamine, n-C14:0) (periplasm) | H2O + Phosphatidylethanolamine (ditetradecanoyl, n-C14:0) → 2-Acyl-sn-glycero-3-phosphoethanolamine (n-C14:0) + H+ + Tetradecanoate (n-C14:0) | periplasm | - | - | -
Phospholipase A1 (phosphatidylethanolamine, n-C14:1) (periplasm) | H2O + Phosphatidylethanolamine (ditetradec-7-enoyl, n-C14:1) → 2-Acyl-sn-glycero-3-phosphoethanolamine (n-C14:1) + H+ + Tetradecenoate (n-C14:1) | periplasm | - | - | -
Phospholipase A1 (phosphatidylethanolamine, n-C16:0) (periplasm) | H2O + Phosphatidylethanolamine (dihexadecanoyl, n-C16:0) → 2-Acyl-sn-glycero-3-phosphoethanolamine (n-C16:0) + H+ + Hexadecanoate (n-C16:0) | periplasm | 3.1.1.32 | - | -
Phospholipase A1 (phosphatidylethanolamine, n-C16:1) (periplasm) | H2O + Phosphatidylethanolamine (dihexadec-9enoyl, n-C16:1) → 2-Acyl-sn-glycero-3-phosphoethanolamine (n-C16:1) + H+ + Hexadecenoate (n-C16:1) | periplasm | - | - | -
Phospholipase A1 (phosphatidylethanolamine, n-C18:0) (periplasm) | H2O + Phosphatidylethanolamine (dioctadecanoyl, n-C18:0) → 2-Acyl-sn-glycero-3-phosphoethanolamine (n-C18:0) + H+ + Octadecanoate (n-C18:0) | periplasm | 3.1.1.32 | - | -
Phospholipase A1 (phosphatidylethanolamine, n-C18:1) (periplasm) | H2O + Phosphatidylethanolamine (dioctadec-11-enoyl, n-C18:1) → 2-Acyl-sn-glycero-3-phosphoethanolamine (n-C18:1) + H+ + Octadecenoate (n-C18:1) | periplasm | - | - | -

Subsystem: Glycerophospholipid metabolism